mut_unconstrained (babakml/FBA_perturbation), a genome-scale metabolic model of an organism or community that the file does not name: subsystems with one or two reactions
The model file names no subsystems; reactions are grouped by the subsystem or pathway that their identifiers have in BiGG, VMH, KEGG or MetaCyc, so a group may be only a fragment of its pathway.

1. phosphoribosylpyrophosphate synthetase, EC 2.7.6.1
   Alpha-D-Ribose 5-phosphate + ATP ⇌ 5-Phospho-alpha-D-ribose 1-diphosphate + H+ + AMP  (cytosol)
   Genes: EF3163 or EF2073
Subsystem: Histidine metabolism

1. glycerate kinase, EC 2.7.1.31
   glyc_R + ATP ⇌ ADP + H+ + 3-Phospho-D-glycerate  (cytosol)
   Genes: EF2646
Subsystem: Glyoxylate Metabolism

1. dihydropteroate synthase, EC 2.5.1.15
   2 Amino 4 hydroxy 6 hydroxymethyl 7 8 dihydropteridine diphosphate + 4-Aminobenzoate ⇌ Diphosphate + Dihydropteroate  (cytosol)
   Genes: EF3265
Subsystem: Tetrahydramethanopterin Biosynthesis

1. catalase, EC 1.11.1.6
   2 Hydrogen peroxide ⇌ 2 H2O + O2  (cytosol)
   Genes: EF1597
Subsystem: ROS Detoxification

1. L-serine deaminase, EC 4.3.1.17
   L-Serine ⇌ Pyruvate + Ammonium  (cytosol)
   Genes: (EF0098 and EF0099) or (EF2721 and EF2722)
2. phosphoglycerate dehydrogenase, EC 1.1.1.95
   NAD+ + 3-Phospho-D-glycerate ⇌ 3-Phosphohydroxypyruvate + H+ + NADH  (cytosol)
   Genes: EF3141 or EF2901
Subsystem: Glycine and Serine Metabolism

1. ribosylhomocysteinase, EC 4.2.1.21
   H2O + S-Ribosyl-L-homocysteine ⇌ D-Ribose + L-Homocysteine  (cytosol)
   Genes: EF1182
2. 5-methyltetrahydropteroyltriglutamate-homocysteine S-methyltransferase, EC 2.1.1.14
   5mthglu + L-Homocysteine ⇌ L-Methionine + thglu  (cytosol)
   Genes: EF0395
Subsystem: Methionine and cysteine metabolism

1. dihydroneopterin aldolase, EC 4.1.2.25
   Dihydroneopterin ⇌ Glycolaldehyde + 2 Amino 4 hydroxy 6 hydroxymethyl 7 8 dihydropteridine  (cytosol)
   Genes: EF3269
Subsystem: Folate biosynthesis

1. glycerol dehydrogenase, EC 1.1.1.6
   Glycerol + NAD+ ⇌ Dihydroxyacetone + H+ + NADH  (cytosol)
   Genes: EF1358 or EF0895
2. Dihydroxyacetone (glycerone) kinase, EC 2.7.1.29
   Dihydroxyacetone + ATP ⇌ ADP + H+ + Dihydroxyacetone phosphate  (cytosol)
   Genes: EF1361 or EF1360
Subsystem: Glycerolipid metabolism

1. glutamate dehydrogenase (NADP), EC 1.4.1.4
   L-Glutamate + NADP+ + H2O ⇌ NADPH + Ammonium + 2-Oxoglutarate + H+  (cytosol)
   Genes: EF1415
2. glutamine synthetase, EC 6.3.1.2
   L-Glutamate + Ammonium + ATP → Phosphate + L-Glutamine + ADP + H+  (cytosol)
   Genes: EF2159 Closed in the default model.
Subsystem: Glutamate metabolism

1. NAPRTase, EC 2.4.2.11
   5-Phospho-alpha-D-ribose 1-diphosphate + H+ + Nicotinate ⇌ Diphosphate + Nicotinate D-ribonucleotide  (cytosol)
   Genes: EF2626
Subsystem: Nicotinate and nicotinamide metabolism

1. acetyl-CoA carboxylase, EC 6.4.1.2
   Acetyl-CoA + ATP + Bicarbonate ⇌ Phosphate + Malonyl CoA + ADP + H+  (cytosol)
   Genes: EF2875 and EF2876 and EF2877 and EF2879
Subsystem: Membrane Lipid Metabolism

1. Hydroxymethylglutaryl CoA synthase, EC 2.3.3.10
   H+ + Hydroxymethylglutaryl CoA + CoA ⇌ Acetyl-CoA + Acetoacetyl-CoA + H2O  (cytosol)
   Genes: unknown gene
Subsystem: Cholesterol metabolism

1. pyruvate carboxylase, EC 6.4.1.1
   Pyruvate + ATP + Bicarbonate ⇌ Phosphate + ADP + Oxaloacetate + H+  (cytosol)
   Genes: EF2456
Subsystem: TCA cycle

1. NADH peroxidase, EC 1.11.1.1
   H+ + NADH + Hydrogen peroxide ⇌ 2 H2O + NAD+  (cytosol)
   Genes: EF1211
Subsystem: NAD Metabolism

1. D-sorbitol transport via PEP:Pyr PTS
   Phosphoenolpyruvate [cytosol] + D-Sorbitol [extracellular space] ⇌ Pyruvate [cytosol] + D-Sorbitol 6-phosphate [cytosol]
   Genes: EF0709 and (EF2603 or (EF3305 and EF3307 and EF3306)) and EF0710
Subsystem: PEP-dependent transporter

1. 2-nitropropane dioxygenase, EC 1.13.11.32
   O2 + 2 2-Nitropropane ⇌ 2 H+ + 2 Acetone + 2 Nitrite  (cytosol)
   Genes: EF1773 or EF1667 or EF2881
Subsystem: Nitrogen metabolism

1. 1,4-dihydroxy-2-naphthoyl-CoA synthase, EC 4.1.3.36
   osbcoa + H+ ⇌ H2O + dhnacoa  (cytosol)
   Genes: EF0445
2. phosphopantothenate-cysteine ligase, EC 6.3.2.5
   CTP + L-Cysteine + D-4'-Phosphopantothenate ⇌ Phosphate + CDP + N-((R)-4-Phosphopantothenoyl)-L-cysteine + H+  (cytosol)
   Genes: EF2655
Subsystem: Vitamins and Cofactor Biosynthesis

1. thioredoxin reductase (NADPH), EC 1.8.1.9
   NADPH + H+ + Oxidized thioredoxin ⇌ Reduced thioredoxin + NADP+  (cytosol)
   Genes: EF1338 or EF2738 or EF2899
Subsystem: Oxidative Phosphorylation

1. alpha-glucosidase, EC 3.2.1.20
   H2O + Maltose ⇌ 2 D-Glucose  (cytosol)
   Genes: EF1349
Subsystem: Starch and sucrose metabolism

1. thiamine diphosphokinase, EC 2.7.6.2
   Thiamin + ATP ⇌ H+ + Thiamine diphosphate + AMP  (cytosol)
   Genes: EF3117
2. 4-amino-5-hydroxymethyl-2-methylpyrimidine synthetase
   H2O + 5-amino-1-(5-phospho-D-ribosyl)imidazole ⇌ Glycolaldehyde + Phosphate + 0.5 O2 + 4-Amino-5-hydroxymethyl-2-methylpyrimidine  (cytosol)
   Genes: EF1225 or EF3255
Subsystem: Thiamine metabolism

1. purine-nucleoside phosphatase (nicotinate), EC 2.4.2.1
   Nicotinate D-ribonucleoside + Phosphate ⇌ Nicotinate + H+ + Alpha-D-Ribose 1-phosphate  (cytosol)
   Genes: EF0186 or EF0187
2. deoxyinosine kinase
   Deoxyinosine + ATP ⇌ ADP + DIMP  (cytosol)
   Genes: EF0740
Subsystem: Nucleotides and nucleic acids

1. formylmethionine deformylase, EC 3.5.1.31
   H2O + N Formyl L methionine ⇌ Formate + L-Methionine  (cytosol)
   Genes: EF3066
2. 3-hydroxyisobutyrate dehydrogenase, EC 1.1.1.31
   3-Hydroxy-2-methylpropanoate + NAD+ ⇌ 2-Methyl-3-oxopropanoate + H+ + NADH  (cytosol)
   Genes: unknown gene
Subsystem: Amino acids and related molecules

1. carbonate dehydratase (HCO3 equilibration reaction), EC 4.2.1.1
   H2O + CO2 ⇌ H+ + Bicarbonate  (cytosol)
   Genes: EF1711
2. NADH-dependent butanol dehydrognease, putative, EC 1.1.1.-
   1but + NAD+ ⇌ bal + H+ + NADH  (cytosol)
   Genes: EF0194
Subsystem: Butanoate metabolism

1. inorganic diphosphatase, EC 3.6.1.1
   H2O + Diphosphate ⇌ H+ + 2 Phosphate  (cytosol)
   Genes: EF1611 or EF2916
2. phosphoenolpyruvate carboxykinase, EC 4.1.1.49
   ATP + Oxaloacetate ⇌ ADP + Phosphoenolpyruvate + CO2  (cytosol)
   Genes: unknown gene
Subsystem: Anaplerotic Reactions

1. ATP maintenance requirment, EC 3.6.1.15, 3.6.1.3, 3.6.1.5
   H2O + ATP ⇌ Phosphate + H+ + ADP  (cytosol)
   Genes: unknown gene
Subsystem: Biomass and maintenance functions

1. UDP-N-acetylmuramoyl-L-alanyl-D-glutamate-lysine synthetase (alpha-glutamate), EC 6.3.2.7
   L-Lysine + UDP-N-acetylmuramoyl-L-alanyl-D-glutamate + ATP ⇌ Phosphate + UDP-N-acetylmuramoyl-L-alanyl-D-glutamyl-L-lysine + ADP + H+  (cytosol)
   Genes: EF2585 or EF0668
Subsystem: Peptidoglycan Metabolism

1. UTP-glucose-1-phosphate uridylyltransferase, EC 2.7.7.9
   UTP + H+ + D-Glucose 1-phosphate ⇌ Diphosphate + UDPglucose  (cytosol)
   Genes: EF1746
Subsystem: Galactose metabolism

1. pantetheine-phosphate adenylyltransferase, EC 2.7.7.3
   H+ + ATP + Pantetheine 4'-phosphate ⇌ Diphosphate + Dephospho-CoA  (cytosol)
   Genes: EF2451
Subsystem: COA SYNTHESIS

1. Phenylpyruvate decarboxylase
   H+ + Phenylpyruvate ⇌ CO2 + Phenylacetaldehyde  (cytosol)
   Genes: unknown gene
Subsystem: Phenylalanine metabolism

1. uridine kinase (ITP:Uridine), EC 2.7.1.48
   Uridine + ITP ⇌ H+ + UMP + IDP  (cytosol)
   Genes: EF0825
Subsystem: Pyrimidine metabolism

1. serine O-acetyltransferase, EC 2.3.1.30
   Acetyl-CoA + L-Serine ⇌ O-Acetyl-L-serine + CoA  (cytosol)
   Genes: EF0044
2. cysteine synthase, EC 2.5.1.47
   Hydrogen sulfide + O-Acetyl-L-serine ⇌ Acetate + H+ + L-Cysteine  (cytosol)
   Genes: EF1584 or EF0289
Subsystem: Cysteine Metabolism

1. cellobiose transport via PEP:Pyr PTS
   Phosphoenolpyruvate [cytosol] + Cellobiose [extracellular space] ⇌ Pyruvate [cytosol] + 6-Phospho-beta-D-glucosyl-(1,4)-D-glucose [cytosol]
   Genes: EF0709 and ((EF3285 or EF1160 or EF0292 or EF1769 or EF0834 or EF2257) or (EF1769 or EF1159) or (EF1013 and EF1012) or (EF1017 and EF1019 and EF1018)) and EF0710
Subsystem: Transport, Inner Membrane

1. glycerol-3-phosphate cytidylyltransferase, EC 2.7.7.39
   Glycerol 3-phosphate + CTP + H+ ⇌ Diphosphate + CDPglycerol  (cytosol)
   Genes: EF1175
Subsystem: Teichoic acid biosynthesis

1. glutathione-disulfide reductase, EC 1.8.1.7
   2 Reduced glutathione + NADP+ ⇌ NADPH + Oxidized glutathione + H+  (cytosol)
   Genes: EF3270
Subsystem: Glutathione metabolism

1. NADH dehydrogenase (Menaquinone 7 & no proton), EC 1.6.5.3
   Menaquinone 7 + H+ + NADH ⇌ NAD+ + Menaquinol 7  (cytosol)
   Genes: EF3257 or EF2581 or EF1932 or EF2055
Subsystem: Membrane bioenergetics

1. Citrate lyase, EC 4.1.3.6
   Citrate ⇌ Acetate + Oxaloacetate  (cytosol)
   Genes: EF3319 and EF3322 and EF3320
Subsystem: Citric Acid Cycle

1. L-lactate transport in/out via proton symporter
   L-Lactate [cytosol] + H+ [cytosol] ⇌ L-Lactate [extracellular space] + H+ [extracellular space]
   Genes: unknown gene
Subsystem: Transport, Peroxisomal

1. NADH oxidase (H2O2 forming)
   H+ + O2 + NADH ⇌ NAD+ + Hydrogen peroxide  (cytosol)
   Genes: EF1586 or EF2989
Subsystem: Respiration

1. pyruvate phosphate dikinase, EC 2.7.9.1
   Pyruvate + Phosphate + ATP ⇌ Diphosphate + Phosphoenolpyruvate + H+ + AMP  (cytosol)
   Genes: unknown gene
Subsystem: Central Metabolism

1. acetolactate decarboxylase, EC 4.1.1.5
   alac_S + H+ ⇌ actn_R + CO2  (cytosol)
   Genes: EF1214
Subsystem: Carbohydrate Metabolism